One subsystem of AGORA2 Acinetobacter baumannii AB 2007 09 110 01 7, a genome-scale metabolic model of Acinetobacter baumannii AB 2007 09 110 01 7, version 2.01: 15 reactions and 7 genes.

reaction | equation | compartment | EC | gene rule | PMID
8-amino-7-oxononanoate synthase | L-alanine + H+ + Pimeloyl-CoA <=> 8-Amino-7-oxononanoate + CO2 + CoA | cytosol | 2.3.1.47 | - | -
adenosylmethionine-8-amino-7-oxononanoate transaminase | 8-Amino-7-oxononanoate + S-Adenosyl-L-methionine <=> S-Adenosyl-4-methylthio-2-oxobutanoate + 7,8-Diaminononanoate | cytosol | 2.6.1.62 | 1221252.3.977.peg | -
dethiobiotin synthase | ATP + CO2 + 7,8-Diaminononanoate => ADP + Dethiobiotin + 3 H+ + phosphate | cytosol | 6.3.3.3 | 1221252.3.980.peg | -
Biotin synthase | S-Adenosyl-L-methionine + Dethiobiotin + Sulfur => Biotin + 5-Deoxyadenosine + H+ + L-methionine | cytosol | 2.8.1.6 | 1221252.3.874.peg | -
biotin-carboxyl-carrier-protein:carbon-dioxide ligase (ADP-forming) | Holocarboxylase (biotin covalent bound to Lys residue of apoC) + ATP + Bicarbonate => ADP + Carboxybiotin-carboxyl-carrier protein + H+ + phosphate | cytosol | - | unknown gene and (B748_RS0118210 or B748_RS0101165) and unknown gene and (B748_RS0118210 or B748_RS0101160) | -
Malonyl-CoA methyltransferase BioC | S-Adenosyl-L-methionine + Malonyl-CoA => S-Adenosyl-L-homocysteine + Malonyl-CoA methyl ester | cytosol | 2.1.1.197 | - | -
Malonyl-CoA condensation catalyzed by FabH | H+ + Malonyl-[acyl-carrier protein] + Malonyl-CoA methyl ester => 3-ketoglutaryl-ACP methyl ester + CO2 + CoA | cytosol | - | - | -
3-ketoacyl-ACP-reductase (FabG) | 3-ketoglutaryl-ACP methyl ester + H+ + NADPH => 3-hydroxyglutaryl-ACP methyl ester + NADP+ | cytosol | - | - | -
3-hydroxyacyl-ACP-dehydratase (FabZ) | 3-hydroxyglutaryl-ACP methyl ester => Enoylglutaryl-ACP methyl ester + H2O | cytosol | - | - | -
Enoyl-ACP-reductase (FabI) | Enoylglutaryl-ACP methyl ester + H+ + NADPH => Glutaryl-ACP methyl ester + NADP+ | cytosol | - | - | -
Glutaryl-ACP condensation catalyzed by FabB or FabF | Glutaryl-ACP methyl ester + H+ + Malonyl-[acyl-carrier protein] => 3-ketopimeloyl-ACP methyl ester + acyl carrier protein + CO2 | cytosol | - | - | -
3-ketoacyl-ACP-reductase (FabG) | 3-ketopimeloyl-ACP methyl ester + H+ + NADPH => 3-hydroxypimeloyl-ACP methyl ester + NADP+ | cytosol | - | - | -
3-hydroxyacyl-ACP-dehydratase (FabZ) | 3-hydroxypimeloyl-ACP methyl ester => Enoylpimeloyl-ACP methyl ester + H2O | cytosol | - | - | -
Enoyl-ACP-reductase (FabI) | Enoylpimeloyl-ACP methyl ester + H+ + NADPH => NADP+ + Pimeloyl-ACP methyl ester | cytosol | - | - | -
Cleavage of ester from pimeloyl-ACP methyl ester (BioH) | H2O + Pimeloyl-ACP methyl ester => H+ + methanol + Pimeloyl-ACP | cytosol | 3.1.1.85 | 1221252.3.976_6.peg | -

Subsystem: Biotin metabolism